TCA cycle in Pseudomonas monteilii USDA ARS USMARC 56711
Subsystem of EMBL GEMs Pseudomonas monteilii USDA ARS USMARC 56711, a genome-scale metabolic model of Pseudomonas monteilii USDA ARS USMARC 56711. It holds 3 reactions and 3 genes.
The model file names no subsystems; reactions are grouped by the subsystem or pathway that their identifiers have in BiGG, VMH, KEGG or MetaCyc, so a group may be only a fragment of its pathway.

1. Pyruvate carboxylase, EC 6.4.1.1
   ATP + Bicarbonate + Pyruvate -> ADP + H+ + Oxaloacetate + Phosphate  (cytosol)
   Genes: WP_060391974.1

2. Pyruvate dehydrogenase (dihydrolipoamide dehydrogenase) reversible, EC 1.8.1.4
   NAD+ + Dihydrolipoamide -> H+ + NADH + Lipoamide  (cytosol)
   Genes: WP_060394212.1

3. Oxoglutarate dehydrogenase (lipoamide), EC 1.2.4.2
   2-Oxoglutarate + H+ + Lipoamide <-> CO2 + S Succinyldihydrolipoamide  (cytosol)
   Genes: WP_060394214.1

Genes: WP_060394214.1, WP_060391974.1, WP_060394212.1